bin1 (pavan-kumar-s/community_modelling): siroheme biosynthesis
Organism: an organism or community that the file does not name
5 reactions and 2 genes.

1. S-Adenosyl-L-methionine:uroporphyrin-III C-methyltransferase, EC 2.1.1.107
   2 S-Adenosyl-L-methionine + UroporphyrinogenIII ⇌ H+ + 2 S-Adenosyl-homocysteine + Precorrin 2  (cytosol)
   Genes: NODE_2_177028_175664 or NODE_8_272527_271157

2. S-adenosyl-L-methionine:uroporphyrinogen-III C-methyltransferase, EC 2.1.1.107
   S-Adenosyl-L-methionine + UroporphyrinogenIII ⇌ H+ + S-Adenosyl-homocysteine + Precorrin 1  (cytosol)
   Genes: NODE_2_177028_175664 or NODE_8_272527_271157

3. S-adenosyl-L-methionine:precorrin-1 C-methyltransferase, EC 2.1.1.107
   S-Adenosyl-L-methionine + Precorrin 1 ⇌ S-Adenosyl-homocysteine + Precorrin 2  (cytosol)
   Genes: NODE_2_177028_175664 or NODE_8_272527_271157

4. S-Adenosyl-L-methionine:uroporphyrin-III C-methyltransferase, EC 1.3.1.76
   NAD + Precorrin 2 → 2 H+ + NADH + Sirohydrochlorin  (cytosol)
   Genes: NODE_2_177028_175664 or NODE_8_272527_271157

5. S-Adenosyl-L-methionine:uroporphyrin-III C-methyltransferase, EC 4.99.1.4
   Fe2+ + Sirohydrochlorin → 2 H+ + Siroheme  (cytosol)
   Genes: NODE_2_177028_175664 or NODE_8_272527_271157